Cardiolipin Biosynthesis CL(15:0/20:0/i-21:0/23:0) (SMP0662706)

Organism: Rattus norvegicus
Category: Metabolite Pathway / Metabolic
Propagated by homology from SMP0222192

Description
Cardiolipin (CL) is an important component of the inner mitochondrial membrane where it constitutes about 20% of the total lipid composition. It is essential for the optimal function of numerous enzymes that are involved in mitochondrial energy metabolism (Wikipedia). Cardiolipin biosynthesis occurs mainly in the mitochondria, but there also exists an alternative synthesis route for CDP-diacylglycerol that takes place in the endoplasmic reticulum. This second route may supplement this pathway. All membrane-localized enzymes are coloured dark green in the image. First, dihydroxyacetone phosphate (or glycerone phosphate) from glycolysis is used by the cytosolic enzyme glycerol-3-phosphate dehydrogenase [NAD(+)] to synthesize sn-glycerol 3-phosphate. Second, the mitochondrial outer membrane enzyme glycerol-3-phosphate acyltransferase esterifies an acyl-group to the sn-1 position of sn-glycerol 3-phosphate to form 1-acyl-sn-glycerol 3-phosphate (lysophosphatidic acid or LPA). Third, the enzyme 1-acyl-sn-glycerol-3-phosphate acyltransferase converts LPA into phosphatidic acid (PA or 1,2-diacyl-sn-glycerol 3-phosphate) by esterifying an acyl-group to the sn-2 position of the glycerol backbone. PA is then transferred to the inner mitochondrial membrane to continue cardiolipin synthesis. Fourth, magnesium-dependent phosphatidate cytidylyltransferase catalyzes the conversion of PA into CDP-diacylglycerol. Fifth, CDP-diacylglycerol--glycerol-3-phosphate 3-phosphatidyltransferase synthesizes phosphatidylglycerophosphate (PGP). Sixth, phosphatidylglycerophosphatase and protein-tyrosine phosphatase dephosphorylates PGP to form phosphatidylglycerol (PG). Last, cardiolipin synthase catalyzes the synthesis of cardiolipin by transferring a phosphatidyl group from a second CDP-diacylglycerol to PG. It requires a divalent metal cation cofactor.

References
PMID 15057822, PMID 22673903, PMID 15489334, PMID 15632090